AGORA2 Blautia torques ERR1022291: Galactose metabolism
Organism: Blautia torques ERR1022291
7 reactions and 11 genes.

- Galactitol 1-phosphate + NAD+ <=> H+ + NADH + D-Tagatose 6-phosphate in the cytosol. Galactitol-1-phosphate dehydrogenase (EC 1.1.1.251), encoded by ERR1022291.contigs.RAST.CDS.1303. MetaNetX MNXR2713.
- H2O + Lactose => D-Galactose + D-glucose in the cytosol. b-galactosidase (EC 3.2.1.23), encoded by ERR1022291.contigs.RAST.CDS.807 or (ERR1022291.contigs.RAST.CDS.2672 or ERR1022291.contigs.RAST.CDS.2411 or ERR1022291.contigs.RAST.CDS.654 or ERR1022291.contigs.RAST.CDS.277 or ERR1022291.contigs.RAST.CDS.1682). MetaNetX MNXR93705.
- ATP + D-Galactose => ADP + D-galactopyranose 1-phosphate + H+ in the cytosol. Galactokinase (EC 2.7.1.6), encoded by ERR1022291.contigs.RAST.CDS.608. MetaNetX MNXR32659.
- D-galactopyranose 1-phosphate + H+ + UTP <=> Diphosphate + UDP-D-galactose(2-) in the cytosol. Galactose-1-Phosphate Uridylyltransferase (EC 2.7.7.10, 2.7.7.64), encoded by ERR1022291.contigs.RAST.CDS.609. Rhea 14212; KEGG R00502; MetaNetX MNXR100014.
- UDPglucose <=> UDP-D-galactose(2-) in the cytosol. UDPglucose 4-Epimerase (EC 5.1.3.2), encoded by ERR1022291.contigs.RAST.CDS.2870. KEGG R00291; MetaNetX MNXR105057.
- D-galactopyranose 1-phosphate + UDPglucose <=> D-Glucose 1-phosphate + UDP-D-galactose(2-) in the cytosol. UDPglucose-Hexose-1-Phosphate Uridylyltransferase (EC 2.7.7.12), no gene assigned. KEGG R00955; MetaNetX MNXR105090.
- D-Tagatose 1,6-biphosphate <=> Dihydroxyacetone phosphate + Glyceraldehyde 3-phosphate in the cytosol. Tagatose-bisphosphate aldolase (EC 4.1.2.40), encoded by ERR1022291.contigs.RAST.CDS.1306. MetaNetX MNXR51075.

Genes: ERR1022291.contigs.RAST.CDS.608, ERR1022291.contigs.RAST.CDS.609, ERR1022291.contigs.RAST.CDS.1303, ERR1022291.contigs.RAST.CDS.807, ERR1022291.contigs.RAST.CDS.2672, ERR1022291.contigs.RAST.CDS.2411, ERR1022291.contigs.RAST.CDS.654, ERR1022291.contigs.RAST.CDS.277, ERR1022291.contigs.RAST.CDS.1682, ERR1022291.contigs.RAST.CDS.1306, ERR1022291.contigs.RAST.CDS.2870